Organism: Homo sapiens
Category: Metabolite Pathway / Metabolic

Summary:
A triglyceride (TG, triacylglycerol, TAG, or triacylglyceride) is an ester derived from glycerol and three fatty acids. Triglycerides are the main constituents of body fat in humans and other animals, as well as vegetable fat. They are also present in the blood to enable the bidirectional transference of adipose fat and blood glucose from the liver, and are a major component of human skin oils. (Wikipedia) De novo biosynthesis of triglycerides is also known as the phosphatidic acid pathway, and it is mainly associated with the liver and adipose tissue. All membrane-localized enzymes are coloured dark green in the image. First, dihydroxyacetone phosphate (or glycerone phosphate) from glycolysis is used by the cytosolic enzyme glycerol-3-phosphate dehydrogenase [NAD(+)] to synthesize sn-glycerol 3-phosphate. Second, the mitochondrial outer membrane enzyme glycerol-3-phosphate acyltransferase esterifies an acyl-group to the sn-1 position of sn-glycerol 3-phosphate to form 1-acyl-sn-glycerol 3-phosphate (lysophosphatidic acid or LPA). The next three steps are localized to the endoplasmic reticulum membrane. The enzyme 1-acyl-sn-glycerol-3-phosphate acyltransferase converts LPA into phosphatidic acid (1,2-diacyl-sn-glycerol 3-phosphate) by esterifying an acyl-group to the sn-2 position of the glycerol backbone. Next, magnesium-dependent phosphatidate phosphatase catalyzes the conversion of phosphatidic acid into diacylglycerol. Last, the enzyme diacylglycerol O-acyltransferase synthesizes triacylglycerol from diacylglycerol and a fatty acyl-CoA.

Reactions and transport:
1. NADH + Dihydroxyacetone phosphate + Hydrogen Ion => NAD + Glycerol 3-phosphate; catalysed by Glycerol-3-phosphate dehydrogenase [NAD(+)], cytoplasmic (GPD1)
2. Heneicosanoyl-CoA + Glycerol 3-phosphate => Coenzyme A + LPA(21:0/0:0); catalysed by Glycerol-3-phosphate acyltransferase 1, mitochondrial (GPAM)
3. Heptadecanoyl-CoA + LPA(21:0/0:0) => Coenzyme A + PA(21:0/17:0); catalysed by 1-acyl-sn-glycerol-3-phosphate acyltransferase alpha (AGPAT1)
4. PA(21:0/17:0) + Water => DG(21:0/17:0/0:0) + Phosphate; catalysed by Phosphatidate phosphatase LPIN1 (LPIN1)
5. DG(21:0/17:0/0:0) + Anteisopentacosanoyl-CoA => Coenzyme A + TG(21:0/17:0/a-25:0); catalysed by Diacylglycerol O-acyltransferase 1 (DGAT1)

Linked pathways:
Glycolysis via Dihydroxyacetone phosphate

Proteins:
Glycerol-3-phosphate acyltransferase 1, mitochondrial (GPAM, Q9HCL2); Glycerol-3-phosphate dehydrogenase [NAD(+)], cytoplasmic (GPD1, P21695); 1-acyl-sn-glycerol-3-phosphate acyltransferase alpha (AGPAT1, Q99943); Diacylglycerol O-acyltransferase 1 (DGAT1, O75907); Phosphatidate phosphatase LPIN1 (LPIN1, Q14693)

Metabolites:
Anteisopentacosanoyl-CoA; Coenzyme A; DG(21:0/17:0/0:0); Dihydroxyacetone phosphate; Glycerol 3-phosphate; Heneicosanoyl-CoA; Heptadecanoyl-CoA; Hydrogen Ion; LPA(21:0/0:0); NAD; NADH; PA(21:0/17:0); Phosphate; TG(21:0/17:0/a-25:0); Water

References:
PMID 18238778, PMID 21873652, PMID 16214399, PMID 8944226, PMID 24549054, PMID 7772607, PMID 14702039, PMID 17974005

Pathway: De Novo Triacylglycerol Biosynthesis TG(21:0/17:0/a-25:0) (SMP0035403, PW036305)